M_xanthus_model_V5_5 (BondonMickael/M_xanthus-E_coli-Predation): Starch and sucrose metabolism
Organism: an organism or community that the file does not name
7 reactions and 8 genes.
The model file names no subsystems; reactions are grouped by the subsystem or pathway that their identifiers have in BiGG, VMH, KEGG or MetaCyc, so a group may be only a fragment of its pathway.

- Maltose ⇌ TRHL in the cytosol. Maltose alpha-D-glucosylmutase (EC 5.4.99.16), encoded by MXAN_3683 and MXAN_3684 and MXAN_0781.
- ATP + Glucose-1-phosphate + H+ → ADPglucose + PPi in the cytosol. ATP:alpha-D-glucose-1-phosphate adenylyltransferase [c] (EC 2.7.7.27), encoded by MXAN_1524.
- beta-D-Glucose 1-phosphate ⇌ beta-D-Glucose 6-phosphate in the cytosol. beta-D-Glucose 1-phosphate 1,6-phosphomutase (EC 5.4.2.6), encoded by MXAN_2697.
- Maltose + Amylotriose ⇌ D-Glucose + Maltotetraose in the cytosol. Amylomaltase (maltotriose) (EC 2.4.1.25, 3.2.1.20, 2.4.1.8, 4.2.1.131), encoded by MXAN_0529 and MXAN_6463.
- Maltose + Maltotetraose ⇌ D-Glucose + Maltopentaose in the cytosol. Amylomaltase (maltotetraose) (EC 2.4.1.25, 3.2.1.20, 2.4.1.8, 4.2.1.131), encoded by MXAN_0529 and MXAN_6463.
- Maltose + Maltopentaose ⇌ D-Glucose + Maltohexaose in the cytosol. Amylomaltase (maltopentaose) (EC 2.4.1.25, 3.2.1.20, 2.4.1.8, 4.2.1.131), encoded by MXAN_0529 and MXAN_6463.
- H+ + UDPglucuronate → UDP-xylose + CO2 in the cytosol. UDP-D-glucuronate carboxy-lyase (UDP-D-xylose-forming) [c] (EC 4.1.1.35), encoded by MXAN_3506.

Genes: MXAN_0529, MXAN_6463, MXAN_3683, MXAN_3684, MXAN_0781, MXAN_1524, MXAN_2697, MXAN_3506